# Cardiolipin Biosynthesis CL(i-13:0/i-17:0/i-12:0/a-25:0) (SMP0058619, PW059544)

Organism: Homo sapiens
Category: Disease

## Description
Cardiolipin (CL) is an important component of the inner mitochondrial membrane where it constitutes about 20% of the total lipid composition. It is essential for the optimal function of numerous enzymes that are involved in mitochondrial energy metabolism. (Wikipedia) Cardiolipin biosynthesis occurs mainly in the mitochondria, but there also exists an alternative synthesis route for CDP-diacylglycerol that takes place in the endoplasmic reticulum. This second route may supplement this pathway. All membrane-localized enzymes are coloured dark green in the image. First, dihydroxyacetone phosphate (or glycerone phosphate) from glycolysis is used by the cytosolic enzyme glycerol-3-phosphate dehydrogenase [NAD(+)] to synthesize sn-glycerol 3-phosphate. Second, the mitochondrial outer membrane enzyme glycerol-3-phosphate acyltransferase esterifies an acyl-group to the sn-1 position of sn-glycerol 3-phosphate to form 1-acyl-sn-glycerol 3-phosphate (lysophosphatidic acid or LPA). Third, the enzyme 1-acyl-sn-glycerol-3-phosphate acyltransferase converts LPA into phosphatidic acid (PA or 1,2-diacyl-sn-glycerol 3-phosphate) by esterifying an acyl-group to the sn-2 position of the glycerol backbone. PA is then transferred to the inner mitochondrial membrane to continue cardiolipin synthesis. Fourth, magnesium-dependent phosphatidate cytidylyltransferase catalyzes the conversion of PA into CDP-diacylglycerol. Fifth, CDP-diacylglycerol--glycerol-3-phosphate 3-phosphatidyltransferase synthesizes phosphatidylglycerophosphate (PGP). Sixth, phosphatidylglycerophosphatase and protein-tyrosine phosphatase dephosphorylates PGP to form phosphatidylglycerol (PG). Last, cardiolipin synthase catalyzes the synthesis of cardiolipin by transferring a phosphatidyl group from a second CDP-diacylglycerol to PG. It requires a divalent metal cation cofactor. Newly synthesized cardiolipins undergo remodeling, a process carried out by the enzyme tafazzin. A mutated tafazzin gene disrupts this post-synthetic remodeling and causes Barth syndrome (BTHS), an X-linked human disease (PMID: 16973164). BTHS patients seem to lack acyl specificity and consequently, many potential cardiolipin species can exist (PMID: 16226238).

## Reactions and transport
1. NADH + Dihydroxyacetone phosphate + Hydrogen Ion => NAD + Glycerol 3-phosphate; enzyme: Glycerol-3-phosphate dehydrogenase [NAD(+)], cytoplasmic (GPD1)
2. Isotridecanoyl-CoA + Glycerol 3-phosphate => Coenzyme A + LPA(i-13:0/0:0); enzyme: Glycerol-3-phosphate acyltransferase 1, mitochondrial (GPAM)
3. LPA(i-13:0/0:0) + Isoheptadecanoyl-CoA => Coenzyme A + PA(i-13:0/i-17:0); enzyme: 1-acyl-sn-glycerol-3-phosphate acyltransferase epsilon (AGPAT5)
4. Cytidine triphosphate + PA(i-13:0/i-17:0) => CDP-DG(i-13:0/i-17:0) + Pyrophosphate; enzyme: Phosphatidate cytidylyltransferase 2 (CDS2); EC 2.7.7.41
5. CDP-DG(i-13:0/i-17:0) + Glycerol 3-phosphate => Cytidine monophosphate + PGP(i-13:0/i-17:0); enzyme: CDP-diacylglycerol--glycerol-3-phosphate 3-phosphatidyltransferase, mitochondrial (PGS1); EC 2.7.8.5
6. Water + PGP(i-13:0/i-17:0) => PG(i-13:0/i-17:0) + Phosphate; enzyme: Phosphatidylglycerophosphatase and protein-tyrosine phosphatase 1 (PTPMT1)
7. PG(i-13:0/i-17:0) + CDP-DG(i-12:0/a-25:0) => Cytidine monophosphate + CL(i-13:0/i-17:0/i-12:0/a-25:0); enzyme: Cardiolipin synthase (CRLS1)

## Linked pathways
Glycolysis via Dihydroxyacetone phosphate

## Proteins
Phosphatidate cytidylyltransferase 2 (CDS2, O95674); Cardiolipin synthase (CRLS1, Q9UJA2); CDP-diacylglycerol--glycerol-3-phosphate 3-phosphatidyltransferase, mitochondrial (PGS1, Q32NB8); Glycerol-3-phosphate acyltransferase 1, mitochondrial (GPAM, Q9HCL2); Glycerol-3-phosphate dehydrogenase [NAD(+)], cytoplasmic (GPD1, P21695); Phosphatidylglycerophosphatase and protein-tyrosine phosphatase 1 (PTPMT1, Q8WUK0); 1-acyl-sn-glycerol-3-phosphate acyltransferase epsilon (AGPAT5, Q9NUQ2)

## Metabolites
CDP-DG(i-12:0/a-25:0); CDP-DG(i-13:0/i-17:0); CL(i-13:0/i-17:0/i-12:0/a-25:0); Coenzyme A; Cytidine monophosphate; Cytidine triphosphate; Dihydroxyacetone phosphate; Glycerol 3-phosphate; Hydrogen Ion; Isoheptadecanoyl-CoA; Isotridecanoyl-CoA; LPA(i-13:0/0:0); NAD; NADH; PA(i-13:0/i-17:0); PG(i-13:0/i-17:0); PGP(i-13:0/i-17:0); Phosphate; Pyrophosphate; Water

## References
PMID 16678169, PMID 21173190, PMID 22409430, PMID 18238778, PMID 16460752, PMID 24549054, PMID 7772607, PMID 14702039, PMID 17974005